Pathway: Base excision repair - Borrelia afzelii (Maryland)
KEGG pathway bafz03410
Organism: Borrelia afzelii (Maryland) (Prokaryotes > Bacteria > Spirochaetota > Borreliella)
Derived from the reference map by orthology, which does not show that the pathway is active here.
Class: Genetic Information Processing > Replication and repair

Genes:
* BafPKo_0771: hhH-GPD superbase excision DNA repair family protein [K10773; EC 3.2.2.-, 4.2.99.18]
* ung (BafPKo_0052): uracil-DNA glycosylase [K03648; EC 3.2.2.27]
* BafPKo_0432: DNA-3-methyladenine glycosylase family protein [K03652; EC 3.2.2.21]
* BafPKo_0013: conserved hypothetical protein [K21929; EC 3.2.2.27]
* xth (BafPKo_0546): exodeoxyribonuclease III [K01142; EC 3.1.11.2]
* polA (BafPKo_0563): DNA polymerase I family protein [K02335; EC 2.7.7.7]
* recJ (BafPKo_0256): single-stranded-DNA-specific exonuclease RecJ [K07462; EC 3.1.-.-]
* ligA (BafPKo_0567): DNA ligase, NAD-dependent [K01972; EC 6.5.1.2]
